# Streptomycin biosynthesis - Vreelandella neptunia MSP3
KEGG pathway half00521
Organism: Vreelandella neptunia MSP3 (Prokaryotes > Bacteria > other Gammaproteobacteria > Vreelandella)
Derived from the reference map by orthology, which does not show that the pathway is active here.
Only part of this genome's gene assignments is listed here.
Class: Metabolism > Biosynthesis of other secondary metabolites

Reactions:
* dTDP-4-oxo-6-deoxy-D-glucose <=> dTDP-4-dehydro-beta-L-rhamnose (R06514, EC 5.1.3.13). Catalysed by dTDP-4-dehydrorhamnose 3,5-epimerase: rfbC (QEN58_16420).
* D-Glucose 1-phosphate <=> D-Glucose 6-phosphate (R08639, EC 5.4.2.2). Catalysed by phosphoglucomutase: pgm (QEN58_06450); phosphomannomutase / phosphoglucomutase: QEN58_02325.
* myo-Inositol => 2,4,6/3,5-Pentahydroxycyclohexanone. myo-Inositol + NAD+ <=> 2,4,6/3,5-Pentahydroxycyclohexanone + NADH + H+ (R01183, EC 1.1.1.18). Catalysed by myo-inositol 2-dehydrogenase / D-chiro-inositol 1-dehydrogenase: iolG (QEN58_17715).
* D-Glucose => D-Glucose 6-phosphate. ATP + D-Glucose <=> ADP + D-Glucose 6-phosphate (R00299, EC 2.7.1.2). Catalysed by glucokinase: glk (QEN58_11455).
